Chlorocyclohexane and chlorobenzene degradation - Alteromonas macleodii Balearic Sea AD45
KEGG pathway amb00361
Organism: Alteromonas macleodii Balearic Sea AD45 (Prokaryotes > Bacteria > other Gammaproteobacteria > Alteromonas)
Derived from the reference map by orthology, which does not show that the pathway is active here.
Class: Metabolism > Xenobiotics biodegradation and metabolism

Reactions:
* 1,3,4,6-Tetrachloro-1,4-cyclohexadiene => 2,4,5-Trichloro-2,5-cyclohexadiene-1-ol. 1,3,4,6-Tetrachloro-1,4-cyclohexadiene + H2O <=> 2,4,5-Trichloro-2,5-cyclohexadiene-1-ol + Hydrochloric acid (R05369, EC 3.8.1.5). Catalysed by haloalkane dehalogenase: AMBAS45_08570.
* 2,4,5-Trichloro-2,5-cyclohexadiene-1-ol => 2,5-Dichloro-2,5-cyclohexadiene-1,4-diol. 2,4,5-Trichloro-2,5-cyclohexadiene-1-ol + H2O <=> 2,5-Dichloro-2,5-cyclohexadiene-1,4-diol + Hydrochloric acid (R05370, EC 3.8.1.5). Catalysed by haloalkane dehalogenase: AMBAS45_08570.
* Chloroacetic acid => Glycolate. Chloroacetic acid + H2O <=> Glycolate + Hydrochloric acid (R05287, EC 3.8.1.2). Catalysed by 2-haloacid dehalogenase: AMBAS45_01510, AMBAS45_08430.
* beta-1,2,3,4,5,6-Hexachlorocyclohexane => beta-2,3,4,5,6-Pentachlorocyclohexanol. beta-1,2,3,4,5,6-Hexachlorocyclohexane + H2O <=> beta-2,3,4,5,6-Pentachlorocyclohexanol + Hydrochloric acid (R07669, EC 3.8.1.5). Catalysed by haloalkane dehalogenase: AMBAS45_08570.
* beta-2,3,4,5,6-Pentachlorocyclohexanol => beta-2,3,5,6-Tetrachloro-1,4-cyclohexanediol. beta-2,3,4,5,6-Pentachlorocyclohexanol + H2O <=> beta-2,3,5,6-Tetrachloro-1,4-cyclohexanediol + Hydrochloric acid (R07670, EC 3.8.1.5). Catalysed by haloalkane dehalogenase: AMBAS45_08570.

Compounds on the reference map, across all species:
CO2; Succinate; Catechol; Phenol; Glycolate; Hydroquinone; 2-Hydroxymuconate semialdehyde; Benzene; 4-Chlorophenol; 2-Maleylacetate; 4-Chlorocatechol; Pentachlorophenol; 2,4-Dichlorophenol; Benzene-1,2,4-triol; 3,5-Dichlorocatechol; Tetrachlorohydroquinone; 2-Chloro-cis,cis-muconate; 3-Chloro-cis,cis-muconate; 2,4-Dichlorophenoxyacetate; 2,4-Dichloro-cis,cis-muconate; cis-1,2-Dihydrobenzene-1,2-diol; cis-4-Carboxymethylenebut-2-en-4-olide; 2-Chloro-2,5-dihydro-5-oxofuran-2-acetate; cis-2-Chloro-4-carboxymethylenebut-2-en-1,4-olide; trans-2-Chloro-4-carboxymethylenebut-2-en-1,4-olide; 3-Chlorocatechol; 6-Chlorobenzene-1,2,4-triol; 2-Chloromaleylacetate; 1,2,4-Trichlorobenzene; gamma-Pentachlorocyclohexene; 1,3,4,6-Tetrachloro-1,4-cyclohexadiene; 2,4,5-Trichloro-2,5-cyclohexadiene-1-ol; 2,5-Dichloro-2,5-cyclohexadiene-1,4-diol; 2,5-Dichlorohydroquinone; Chlorohydroquinone; 2,5-Dichlorophenol; cis,cis-4-Hydroxymuconic semialdehyde; Chloroacetic acid; beta-1,2,3,4,5,6-Hexachlorocyclohexane; delta-3,4,5,6-Tetrachlorocyclohexene; Chlorobenzene; Lindane; 4-Chlorophenoxyacetate; 5-Chloro-2-hydroxymuconic semialdehyde; Protoanemonin; cis-Acetylacrylate; 1,4-Dichlorobenzene; 3,6-Dichloro-cis-1,2-dihydroxycyclohexa-3,5-diene; 3,6-Dichlorocatechol; 2,5-Dichloro-cis,cis-muconate; 2,6-Dichlorophenol; 2,6-Dichlorohydroquinone; 2,4,6-Trichlorophenol; 2,3,6-Trichlorohydroquinone; 2,4,5-Trichlorophenoxyacetic acid; 2,4,5-Trichlorophenol; 5-Chloro-1,2,4-trihydroxybenzene; 2-Hydroxy-1,4-benzoquinone; 5,6-Dichloro-1,3-cyclohexadiene; 3,4,6-Trichlorocatechol; 3,4,6-Trichloro-cis-1,2-dihydroxycyclohexa-3,5-diene; 2,3,5-Trichloro-cis,cis-muconate; 2,5-Dichloro-carboxymethylenebut-2-en-4-olide; 2,5-Dichloro-4-oxohex-2-enedioate; 2-Chloro-3-oxoadipate; 3-Chloro-cis-1,2-dihydroxycyclohexa-3,5-diene; trans-4-Carboxymethylenebut-2-en-4-olide; 2,4-Dichloroaniline; 4-Chloroaniline; beta-2,3,4,5,6-Pentachlorocyclohexanol; beta-2,3,5,6-Tetrachloro-1,4-cyclohexanediol; 3-Chloro-2-hydroxymuconic semialdehyde; 1,2,3,4-Tetrachlorobenzene; cis-Chlorobenzene dihydrodiol; Tetrachlorocatechol; Tetrachloro-cis,cis-muconate; 2,3,5-Trichlorodienelactone; 2,3,5-Trichloromaleylacetate; 2,4-Dichloro-3-oxoadipate; Chloranil; 2,6-Dichloro-p-benzoquinone; 2,5-Dichloro-p-benzoquinone; 5-Chloro-2-hydroxy-p-benzoquinone

Related pathways:
* Citrate cycle (TCA cycle); Benzoate degradation; Glyoxylate and dicarboxylate metabolism
